Glycine, serine and threonine metabolism in an organism or community that the file does not name
Subsystem of AAA027L06 (celawson87/reverseEcology), a genome-scale metabolic model of an organism or community that the file does not name. It holds 15 reactions and 18 genes.
The model file names no subsystems; reactions are grouped by the subsystem or pathway that their identifiers have in BiGG, VMH, KEGG or MetaCyc, so a group may be only a fragment of its pathway.

1. Sarcosine:oxygen oxidoreductase (demethylating) (rxn00433_c), EC 1.5.3.1
   H2O + O2 + Sarcosine => H2O2 + Glycine + Formaldehyde  (cytosol)
   Genes: unknown gene and (AAA027L06_CDS_257 or AAA027L06_CDS_1135)

2. L-Threonine acetaldehyde-lyase (rxn00541_c), EC 4.1.2.5
   L-Threonine <=> Glycine + Acetaldehyde  (cytosol)
   Genes: AAA027L06_CDS_602

3. glycine:lipoylprotein oxidoreductase (decarboxylating and (rxn06377_c), EC 1.4.4.2
   Glycine + H+ + Lipoylprotein => CO2 + S-Aminomethyldihydrolipoylprotein  (cytosol)
   Genes: AAA027L06_CDS_265

4. S-aminomethyldihydrolipoylprotein:(6S)-tetrahydrofolate (rxn06600_c), EC 2.1.2.10
   Tetrahydrofolate + S-Aminomethyldihydrolipoylprotein => NH3 + 5-10-Methylenetetrahydrofolate + Dihydrolipolprotein  (cytosol)
   Genes: AAA027L06_CDS_270 and AAA027L06_CDS_1106

5. 5,10-Methylenetetrahydrofolate:glycine hydroxymethyltransferase (rxn00692_c), EC 2.1.2.1
   H2O + Glycine + 5-10-Methylenetetrahydrofolate <=> L-Serine + Tetrahydrofolate  (cytosol)
   Genes: AAA027L06_CDS_917

6. L-Serine hydro-lyase (adding indoleglycerol-phosphate) (rxn01964_c), EC 4.2.1.20
   L-Serine + Indoleglycerol phosphate => H2O + L-Tryptophan + Glyceraldehyde3-phosphate  (cytosol)
   Genes: AAA027L06_CDS_718 and AAA027L06_CDS_719

7. dihydrolipoylprotein:NAD+ oxidoreductase (rxn06493_c), EC 1.8.1.4
   NAD + Dihydrolipolprotein <=> NADH + H+ + Lipoylprotein  (cytosol)
   Genes: (AAA027L06_CDS_270 and unknown genes or (AAA027L06_CDS_270 and AAA027L06_CDS_265)

8. L-Homoserine:NADP+ oxidoreductase (rxn01302_c), EC 1.1.1.3
   NADP + L-Homoserine <=> NADPH + H+ + L-Aspartate4-semialdehyde  (cytosol)
   Genes: AAA027L06_CDS_925

9. L-Homoserine:NAD+ oxidoreductase (rxn01301_c), EC 1.1.1.3
   NAD + L-Homoserine <=> NADH + H+ + L-Aspartate4-semialdehyde  (cytosol)
   Genes: AAA027L06_CDS_925

10. 3-Phospho-D-glycerate:NAD+ 2-oxidoreductase (rxn01101_c), EC 1.1.1.95
   NAD + 3-Phosphoglycerate <=> NADH + H+ + 3-Phosphonooxypyruvate  (cytosol)
   Genes: AAA027L06_CDS_377 or AAA027L06_CDS_473

11. ATP:L-homoserine O-phosphotransferase (rxn01300_c), EC 2.7.1.39
   ATP + L-Homoserine <=> ADP + O-Phospho-L-homoserine  (cytosol)
   Genes: AAA027L06_CDS_923

12. O-Phospho-L-homoserine phospho-lyase (adding water) (rxn01069_c), EC 4.2.3.1, 4.2.99.2
   H2O + O-Phospho-L-homoserine => Phosphate + H+ + L-Threonine  (cytosol)
   Genes: AAA027L06_CDS_924

13. ATP:L-aspartate 4-phosphotransferase (rxn00337_c), EC 2.7.2.4
   ATP + L-Aspartate + H+ <=> ADP + 4-Phospho-L-aspartate  (cytosol)
   Genes: AAA027L06_CDS_414

14. L-Aspartate-4-semialdehyde:NADP+ oxidoreductase (phosphorylating) (rxn01643_c), EC 1.2.1.11
   NADPH + 4-Phospho-L-aspartate => NADP + Phosphate + L-Aspartate4-semialdehyde  (cytosol)
   Genes: AAA027L06_CDS_413

15. L-O-Phosphoserine phosphohydrolase (rxn00420_c), EC 3.1.3.3
   H2O + phosphoserine => Phosphate + L-Serine + H+  (cytosol)
   Genes: AAA027L06_CDS_89 or AAA027L06_CDS_172

Genes: AAA027L06_CDS_602, AAA027L06_CDS_257, AAA027L06_CDS_1135, AAA027L06_CDS_925, AAA027L06_CDS_377, AAA027L06_CDS_473, AAA027L06_CDS_265, AAA027L06_CDS_924, AAA027L06_CDS_718, AAA027L06_CDS_719, AAA027L06_CDS_923, AAA027L06_CDS_917, AAA027L06_CDS_414, AAA027L06_CDS_270, AAA027L06_CDS_1106, AAA027L06_CDS_413, AAA027L06_CDS_89, AAA027L06_CDS_172